L-lysine biosynthesis III in Coprobacillus cateniformis
Subsystem of Generated by homology with MetaCyc database (JunGeng/Microbiota-D3), a genome-scale metabolic model of Coprobacillus cateniformis. It holds 6 reactions and 7 genes.

reaction | equation | compartment | EC | gene rule | PMID
4-hydroxy-tetrahydrodipicolinate synthase | L-aspartate 4-semialdehyde + pyruvate → (2S,4S)-4-hydroxy-2,3,4,5-tetrahydrodipicolinate + H+ + H2O | system | 4.3.3.7 | dapA [WP_008789010.1] or dapA [WP_008789631.1] | 20503968
4-hydroxy-tetrahydrodipicolinate reductase | (2S,4S)-4-hydroxy-2,3,4,5-tetrahydrodipicolinate + NADH-P-OR-NOP + H+ → (S)-2,3,4,5-tetrahydrodipicolinate + NAD(P)+ + H2O | system | 1.17.1.8 | dapB [WP_008789009.1] | 4378965
meso-diaminopimelate D-dehydrogenase;meso-diaminopimelate dehydrogenase | meso-diaminopimelate + NADP+ + H2O ⇌ ammonium + L-alpha-amino-epsilon-keto-pimelate + NADPH + H+ | system | 1.4.1.16 | HMPREF0273_RS0117235 [WP_008788639.1] | -
diaminopimelate decarboxylase | meso-diaminopimelate + H+ → CO2 + L-lysine | system | 4.1.1.20 | lysA [WP_008789008.1] | -
aspartate kinase;aspartokinase | ATP + L-aspartate → ADP + L-aspartyl-4-phosphate | system | 2.7.2.4 | HMPREF0273_RS0107425 [WP_008787376.1] or HMPREF0273_RS0117985 [WP_008788784.1] | -
aspartate semialdehyde dehydrogenase;aspartate-beta-semialdehyde dehydrogenase;aspartate-semialdehyde dehydrogenase | L-aspartate 4-semialdehyde + NADP+ + phosphate ⇌ L-aspartyl-4-phosphate + NADPH + H+ | system | 1.2.1.11 | HMPREF0273_RS0107430 [WP_008787375.1] | -

Genes: dapA, HMPREF0273_RS0117235, lysA, dapB, HMPREF0273_RS0107425, HMPREF0273_RS0117985, HMPREF0273_RS0107430